One subsystem of AGORA2 Streptococcus pneumoniae CDC0288 04, a genome-scale metabolic model of Streptococcus pneumoniae CDC0288 04, version 2.01: 6 reactions and 4 genes.

- L-arabinitol + NADP+ <=> L-arabinose + H+ + NADPH in the cytosol. L-arabinitol:NADP oxidoreductase (EC 1.1.1.21), encoded by SP28804_RS13275.
- L-arabinose <=> L-Ribulose in the cytosol. L-arabinose isomerase (EC 5.3.1.4), no gene assigned.
- 2-Dehydro-3-deoxy-D-gluconate + ATP => 2-Dehydro-3-deoxy-D-gluconate 6-phosphate + ADP + H+ in the cytosol. 2-dehydro-3-deoxygluconokinase (EC 2.7.1.178, 2.7.1.45), encoded by SP28804_RS05210.
- L-Ribulose 5-phosphate <=> L-Xylulose 5-phosphate in the cytosol. L-ribulose-5-phosphate 3-epimerase (EC 5.1.3.22, 5.-.-.-), encoded by 453364.9.1598_38.peg.
- L-Ribulose 5-phosphate <=> D-xylulose 5-phosphate(2-) in the cytosol. L-ribulose-phosphate 4-epimerase (EC 5.1.3.4), encoded by SP28804_RS12800.
- aldehydo-D-xylose <=> D-xylulose in the cytosol. xylose isomerase (EC 5.3.1.5), no gene assigned.

Subsystem: Pentose and glucuronate interconversions